A KEGG organism pathway
Organism: Alteromonas mediterranea MED64 (Prokaryotes > Bacteria > other Gammaproteobacteria > Alteromonas)
Derived from the reference map by orthology, which does not show that the pathway is active here.

## Reaction sequence 1
(1) Pyruvate => (S)-2-Acetolactate. (S)-2-Acetolactate + CO2 <=> 2 Pyruvate (R00226, EC 2.2.1.6). Catalysed by acetolactate synthase I/II/III large subunit: I533_02465, I533_17625; acetolactate synthase I/III small subunit: I533_02470.
(2) (S)-2-Acetolactate <=> 3-Hydroxy-3-methyl-2-oxobutanoic acid (R05071, EC 1.1.1.86). Catalysed by ketol-acid reductoisomerase: I533_18890.
(3) 3-Hydroxy-3-methyl-2-oxobutanoic acid => (R)-2,3-Dihydroxy-3-methylbutanoate. (R)-2,3-Dihydroxy-3-methylbutanoate + NADP+ <=> 3-Hydroxy-3-methyl-2-oxobutanoic acid + NADPH + H+ (R04440, EC 1.1.1.86). Catalysed by ketol-acid reductoisomerase: I533_18890.
- Alternative to steps 2-3: (S)-2-Acetolactate => (R)-2,3-Dihydroxy-3-methylbutanoate. (R)-2,3-Dihydroxy-3-methylbutanoate + NADP+ <=> (S)-2-Acetolactate + NADPH + H+ (R04439, EC 1.1.1.86). Catalysed by ketol-acid reductoisomerase: I533_18890.
(4) (R)-2,3-Dihydroxy-3-methylbutanoate => 3-Methyl-2-oxobutanoic acid. (R)-2,3-Dihydroxy-3-methylbutanoate <=> 3-Methyl-2-oxobutanoic acid + H2O (R04441, EC 4.2.1.9). Catalysed by dihydroxy-acid dehydratase: I533_18870.
(5) 3-Methyl-2-oxobutanoic acid <=> L-Valine. L-Valine + 2-Oxoglutarate <=> 3-Methyl-2-oxobutanoic acid + L-Glutamate (R01214, EC 2.6.1.42). Catalysed by branched-chain amino acid aminotransferase: I533_01900.
(6) New starting compound: 2-Oxobutanoate => (S)-2-Aceto-2-hydroxybutanoate. Pyruvate + 2-Oxobutanoate <=> (S)-2-Aceto-2-hydroxybutanoate + CO2 (R08648, EC 2.2.1.6). Catalysed by acetolactate synthase I/II/III large subunit: I533_02465, I533_17625; acetolactate synthase I/III small subunit: I533_02470.
(7) (S)-2-Aceto-2-hydroxybutanoate <=> (R)-3-Hydroxy-3-methyl-2-oxopentanoate (R05069, EC 1.1.1.86). Catalysed by ketol-acid reductoisomerase: I533_18890.
(8) (R)-3-Hydroxy-3-methyl-2-oxopentanoate => (R)-2,3-Dihydroxy-3-methylpentanoate. (R)-2,3-Dihydroxy-3-methylpentanoate + NADP+ <=> (R)-3-Hydroxy-3-methyl-2-oxopentanoate + NADPH + H+ (R05068, EC 1.1.1.86). Catalysed by ketol-acid reductoisomerase: I533_18890.
(9) (R)-2,3-Dihydroxy-3-methylpentanoate => (S)-3-Methyl-2-oxopentanoic acid. (R)-2,3-Dihydroxy-3-methylpentanoate <=> (S)-3-Methyl-2-oxopentanoic acid + H2O (R05070, EC 4.2.1.9). Catalysed by dihydroxy-acid dehydratase: I533_18870.
(10) (S)-3-Methyl-2-oxopentanoic acid <=> L-Isoleucine. L-Isoleucine + 2-Oxoglutarate <=> (S)-3-Methyl-2-oxopentanoic acid + L-Glutamate (R02199, EC 2.6.1.42). Catalysed by branched-chain amino acid aminotransferase: I533_01900.

## Reaction sequence 2
(1) Oxaloacetate + Acetyl-CoA => Citrate. Citrate + CoA <=> Acetyl-CoA + H2O + Oxaloacetate (R00351, EC 2.3.3.1, 2.3.3.5). Catalysed by citrate synthase: I533_09440; 2-methylcitrate synthase: I533_14745.
(2) Citrate => Isocitrate. Citrate <=> cis-Aconitate + H2O (R01325, EC 4.2.1.3). Catalysed by aconitate hydratase: I533_01915; aconitate hydratase 2 / 2-methylisocitrate dehydratase: I533_03485. Then: Isocitrate <=> cis-Aconitate + H2O (R01900, EC 4.2.1.3). Catalysed by aconitate hydratase: I533_01915; aconitate hydratase 2 / 2-methylisocitrate dehydratase: I533_03485. Alternatively: Citrate <=> Isocitrate (R01324, EC 4.2.1.3). Catalysed by aconitate hydratase: I533_01915; aconitate hydratase 2 / 2-methylisocitrate dehydratase: I533_03485.
(3) Isocitrate => 2-Oxoglutarate. Isocitrate + NADP+ <=> Oxalosuccinate + NADPH + H+ (R01899, EC 1.1.1.42). Catalysed by isocitrate dehydrogenase: I533_08900. Then: Oxalosuccinate <=> 2-Oxoglutarate + CO2 (R00268, EC 1.1.1.42). Catalysed by isocitrate dehydrogenase: I533_08900. Alternatively: Isocitrate + NADP+ <=> 2-Oxoglutarate + CO2 + NADPH + H+ (R00267, EC 1.1.1.42). Catalysed by isocitrate dehydrogenase: I533_08900. Alternatively: Isocitrate + NAD+ <=> 2-Oxoglutarate + CO2 + NADH + H+ (R00709, EC 1.1.1.41). Catalysed by isocitrate dehydrogenase (NAD+): I533_04470.

## Reaction sequence 3
(1) 3-Methyl-2-oxobutanoic acid + Acetyl-CoA => alpha-Isopropylmalate. alpha-Isopropylmalate + CoA <=> Acetyl-CoA + 3-Methyl-2-oxobutanoic acid + H2O (R01213, EC 2.3.3.13). Catalysed by 2-isopropylmalate synthase: I533_04295.
(2) alpha-Isopropylmalate => (2R,3S)-3-Isopropylmalate. alpha-Isopropylmalate <=> 2-Isopropylmaleate + H2O (R03968, EC 4.2.1.33). Catalysed by 3-isopropylmalate/(R)-2-methylmalate dehydratase large subunit: I533_04285; 3-isopropylmalate/(R)-2-methylmalate dehydratase small subunit: leuD (I533_04280). Then: (2R,3S)-3-Isopropylmalate <=> 2-Isopropylmaleate + H2O (R04001, EC 4.2.1.33). Catalysed by 3-isopropylmalate/(R)-2-methylmalate dehydratase large subunit: I533_04285; 3-isopropylmalate/(R)-2-methylmalate dehydratase small subunit: leuD.
(3) (2R,3S)-3-Isopropylmalate => 4-Methyl-2-oxopentanoate. (2R,3S)-3-Isopropylmalate + NAD+ <=> (2S)-2-Isopropyl-3-oxosuccinate + NADH + H+ (R04426, EC 1.1.1.85). Catalysed by 3-isopropylmalate dehydrogenase: I533_04290. Then: 4-Methyl-2-oxopentanoate + CO2 <=> (2S)-2-Isopropyl-3-oxosuccinate (R01652). Non-enzymatic.

## Reaction sequence 4 (genes listed for only part of it)
(1) L-Glutamate => N-Acetyl-L-glutamate. Acetyl-CoA + L-Glutamate <=> CoA + N-Acetyl-L-glutamate (R00259, EC 2.3.1.1). Catalysed by amino-acid N-acetyltransferase: I533_02305.
(2) N-Acetyl-L-glutamate => N-Acetyl-L-glutamate 5-phosphate. ATP + N-Acetyl-L-glutamate <=> ADP + N-Acetyl-L-glutamate 5-phosphate (R02649, EC 2.7.2.8). Catalysed by acetylglutamate kinase: I533_02325.
(3) N-Acetyl-L-glutamate 5-phosphate => N-Acetyl-L-glutamate 5-semialdehyde. N-Acetyl-L-glutamate 5-semialdehyde + Orthophosphate + NADP+ <=> N-Acetyl-L-glutamate 5-phosphate + NADPH + H+ (R03443, EC 1.2.1.38). Catalysed by N-acetyl-gamma-glutamyl-phosphate reductase: argC (I533_02330).
(4) N-Acetyl-L-glutamate 5-semialdehyde => N-Acetylornithine. N-Acetylornithine + 2-Oxoglutarate <=> N-Acetyl-L-glutamate 5-semialdehyde + L-Glutamate (R02283, EC 2.6.1.11). Catalysed by acetylornithine/N-succinyldiaminopimelate aminotransferase: argD (I533_02170).
(5) N-Acetylornithine => L-Ornithine. Reaction R00669 or R02282. No gene is listed for this step.

## Reaction sequence 5 (genes listed for only part of it)
(1) Pyruvate => (R)-2-Methylmalate. Reaction R07399. No gene is listed for this step.
(2) (R)-2-Methylmalate => 2-Methylmaleate. (R)-2-Methylmalate <=> 2-Methylmaleate + H2O (R03896, EC 4.2.1.35). Catalysed by 3-isopropylmalate/(R)-2-methylmalate dehydratase large subunit: I533_04285; 3-isopropylmalate/(R)-2-methylmalate dehydratase small subunit: leuD.
(3) 2-Methylmaleate => D-erythro-3-Methylmalate. 2-Methylmaleate + H2O <=> D-erythro-3-Methylmalate (R03898, EC 4.2.1.35). Catalysed by 3-isopropylmalate/(R)-2-methylmalate dehydratase large subunit: I533_04285; 3-isopropylmalate/(R)-2-methylmalate dehydratase small subunit: leuD.
(4) D-erythro-3-Methylmalate => 2-Oxobutanoate. 2-Oxobutanoate + CO2 + NADH + H+ <=> D-erythro-3-Methylmalate + NAD+ (R00994, EC 1.1.1.85). Catalysed by 3-isopropylmalate dehydrogenase: I533_04290.

## Further reactions
- L-Aspartate => 4-Phospho-L-aspartate. ATP + L-Aspartate <=> ADP + 4-Phospho-L-aspartate (R00480, EC 2.7.2.4). Catalysed by aspartate kinase: I533_03495.
- 4-Phospho-L-aspartate => L-Aspartate 4-semialdehyde. L-Aspartate 4-semialdehyde + Orthophosphate + NADP+ <=> 4-Phospho-L-aspartate + NADPH + H+ (R02291, EC 1.2.1.11). Catalysed by aspartate-semialdehyde dehydrogenase: I533_06635, I533_11905.
- 2-Oxoglutarate <=> L-Glutamate. L-Alanine + 2-Oxoglutarate <=> Pyruvate + L-Glutamate (R00258, EC 2.6.1.2). Catalysed by alanine-synthesizing transaminase: I533_10975.
- Links 2-Oxoglutarate + L-Phenylalanine and L-Glutamate + Phenylpyruvate. L-Phenylalanine + 2-Oxoglutarate <=> Phenylpyruvate + L-Glutamate (R00694, EC 2.6.1.1). Catalysed by aspartate aminotransferase: I533_10780.
- Links 2-Oxoglutarate + L-Tyrosine and L-Glutamate + 3-(4-Hydroxyphenyl)pyruvate. L-Tyrosine + 2-Oxoglutarate <=> 3-(4-Hydroxyphenyl)pyruvate + L-Glutamate (R00734, EC 2.6.1.1). Catalysed by aspartate aminotransferase: I533_10780.
- 2-Oxoglutarate => Succinyl-CoA. 2-Oxoglutarate + CoA + NAD+ <=> Succinyl-CoA + CO2 + NADH + H+ (R08549, EC 1.2.1.105). Catalysed by 2-oxoglutarate dehydrogenase E1 component: sucA (I533_09465); dihydrolipoyl dehydrogenase: I533_14105; 2-oxoglutarate dehydrogenase E2 component (dihydrolipoamide succinyltransferase): I533_09470.
- 2-Oxoadipate => Glutaryl-CoA. 2-Oxoadipate + CoA + NAD+ <=> Glutaryl-CoA + CO2 + NADH + H+ (R01933, EC 1.2.1.-). Catalysed by dihydrolipoyl dehydrogenase: I533_14105; 2-oxoglutarate dehydrogenase E2 component (dihydrolipoamide succinyltransferase): I533_09470.
- Pyruvate => Acetyl-CoA. Pyruvate + CoA + NAD+ <=> Acetyl-CoA + CO2 + NADH + H+ (R00209, EC 1.2.1.104). Catalysed by pyruvate dehydrogenase E1 component: aceE (I533_14115); dihydrolipoyl dehydrogenase: I533_14105; pyruvate dehydrogenase E2 component (dihydrolipoyllysine-residue acetyltransferase): I533_14110.
- 3-Methyl-2-oxobutanoic acid => 2-Methylpropanoyl-CoA. 3-Methyl-2-oxobutanoic acid + CoA + NAD+ <=> 2-Methylpropanoyl-CoA + CO2 + NADH + H+ (R01210, EC 1.2.1.25). Catalysed by 2-oxoisovalerate dehydrogenase E1 component subunit alpha: I533_09865; 2-oxoisovalerate dehydrogenase E1 component subunit beta: I533_09870; dihydrolipoyl dehydrogenase: I533_14105; 2-oxoisovalerate dehydrogenase E2 component (dihydrolipoyl transacylase): I533_09875.
- 2-Oxobutanoate <=> (S)-2-Aminobutanoate. (S)-2-Aminobutanoate + 2-Oxoglutarate <=> 2-Oxobutanoate + L-Glutamate (R10991, EC 2.6.1.42). Catalysed by branched-chain amino acid aminotransferase: I533_01900.
- (S)-3-Methyl-2-oxopentanoic acid => (S)-2-Methylbutanoyl-CoA. (S)-3-Methyl-2-oxopentanoic acid + CoA + NAD+ <=> (S)-2-Methylbutanoyl-CoA + CO2 + NADH + H+ (R03171, EC 1.2.1.25). Catalysed by 2-oxoisovalerate dehydrogenase E1 component subunit alpha: I533_09865; 2-oxoisovalerate dehydrogenase E1 component subunit beta: I533_09870; dihydrolipoyl dehydrogenase: I533_14105; 2-oxoisovalerate dehydrogenase E2 component (dihydrolipoyl transacylase): I533_09875.
- Oxaloacetate <=> L-Aspartate. L-Aspartate + 2-Oxoglutarate <=> Oxaloacetate + L-Glutamate (R00355, EC 2.6.1.1). Catalysed by aspartate aminotransferase: I533_10780.
- alpha-Isopropylmalate => (2R,3S)-3-Isopropylmalate. (2R,3S)-3-Isopropylmalate <=> alpha-Isopropylmalate (R10170, EC 4.2.1.33). Catalysed by 3-isopropylmalate/(R)-2-methylmalate dehydratase large subunit: I533_04285; 3-isopropylmalate/(R)-2-methylmalate dehydratase small subunit: leuD.
- (2R,3S)-3-Isopropylmalate => 4-Methyl-2-oxopentanoate. (2R,3S)-3-Isopropylmalate + NAD+ <=> 4-Methyl-2-oxopentanoate + CO2 + NADH + H+ (R10052, EC 1.1.1.85). Catalysed by 3-isopropylmalate dehydrogenase: I533_04290.
- 4-Methyl-2-oxopentanoate <=> L-Leucine. L-Leucine + 2-Oxoglutarate <=> 4-Methyl-2-oxopentanoate + L-Glutamate (R01090, EC 2.6.1.42). Catalysed by branched-chain amino acid aminotransferase: I533_01900.
- 4-Methyl-2-oxopentanoate => 3-Methylbutanoyl-CoA. 4-Methyl-2-oxopentanoate + CoA + NAD+ <=> 3-Methylbutanoyl-CoA + CO2 + NADH + H+ (R01651, EC 1.2.1.25). Catalysed by 2-oxoisovalerate dehydrogenase E1 component subunit alpha: I533_09865; 2-oxoisovalerate dehydrogenase E1 component subunit beta: I533_09870; dihydrolipoyl dehydrogenase: I533_14105; 2-oxoisovalerate dehydrogenase E2 component (dihydrolipoyl transacylase): I533_09875.
- L-Alanine <=> Pyruvate. L-Alanine + Glyoxylate <=> Pyruvate + Glycine (R00369, EC 2.6.1.44). Catalysed by alanine-glyoxylate transaminase / serine-glyoxylate transaminase / serine-pyruvate transaminase: I533_09900.
- 2-(2'-Methylthio)ethylmalic acid <=> 3-(2'-Methylthio)ethylmalic acid (R08620, EC 4.2.1.170). Catalysed by 3-isopropylmalate/(R)-2-methylmalate dehydratase large subunit: I533_04285.
- Links 2-Oxo-5-methylthiopentanoic acid and Homomethionine. 2-Oxo-5-methylthiopentanoic acid + L-Amino acid <=> Homomethionine + 2-Oxo acid (R08622, EC 2.6.1.-). Catalysed by branched-chain amino acid aminotransferase: I533_01900.
- 2-(3'-Methylthio)propylmalic acid <=> 3-(3'-Methylthio)propylmalic acid (R08624, EC 4.2.1.170). Catalysed by 3-isopropylmalate/(R)-2-methylmalate dehydratase large subunit: I533_04285.
- Links 2-Oxo-6-methylthiohexanoic acid and Dihomomethionine. 2-Oxo-6-methylthiohexanoic acid + L-Amino acid <=> Dihomomethionine + 2-Oxo acid (R08626, EC 2.6.1.-). Catalysed by branched-chain amino acid aminotransferase: I533_01900.
- 2-(4'-Methylthio)butylmalic acid <=> 3-(4'-Methylthio)butylmalic acid (R08628, EC 4.2.1.170). Catalysed by 3-isopropylmalate/(R)-2-methylmalate dehydratase large subunit: I533_04285.
- 2-(5'-Methylthio)pentylmalic acid <=> 3-(5'-Methylthio)pentylmalic acid (R08634, EC 4.2.1.170). Catalysed by 3-isopropylmalate/(R)-2-methylmalate dehydratase large subunit: I533_04285.
- 2-(6'-Methylthio)hexylmalic acid <=> 3-(6'-Methylthio)hexylmalic acid (R08641, EC 4.2.1.170). Catalysed by 3-isopropylmalate/(R)-2-methylmalate dehydratase large subunit: I533_04285.
- 2-(7'-Methylthio)heptylmalic acid <=> 3-(7'-Methylthio)heptylmalic acid (R08645, EC 4.2.1.170). Catalysed by 3-isopropylmalate/(R)-2-methylmalate dehydratase large subunit: I533_04285.

This pathway is 2-Oxocarboxylic acid metabolism - Alteromonas mediterranea MED64.
KEGG pathway amag01210
Class: Pathway map

2-Oxocarboxylic acids, also called 2-oxo acids and alpha-keto acids, are the most elementary set of metabolites that includes pyruvate (2-oxopropanoate), 2-oxobutanoate, oxaloacetate (2-oxosuccinate) and 2-oxoglutarate. This diagram illustrates the architecture of chain extension and modification reaction modules for 2-oxocarboxylic acids. The chain extension module RM001 is a tricarboxylic pathway where acetyl-CoA derived carbon is used to extend the chain length by one. The chain modification modules RM002 (including RM032) and RM033, together with a reductive amination step (RC00006 or RC00036), generate basic and branched-chain amino acids, respectively. The modification module RM030 is used in the biosynthesis of glucosinolates, a class of plant secondary metabolites, for conversion to oxime followed by addition of thio-glucose moiety. Furthermore, the chain extension from 2-oxoadipate to 2-oxosuberate is followed by coenzyme B biosynthesis in methonogenic archaea.

## Modules complete in this genome
- Valine/isoleucine biosynthesis, pyruvate => valine / 2-oxobutanoate => isoleucine (M00019)
- Citrate cycle, first carbon oxidation, oxaloacetate => 2-oxoglutarate (M00010)
- Citrate cycle, second carbon oxidation, 2-oxoglutarate => oxaloacetate (M00011)
- Leucine biosynthesis, 2-oxoisovalerate => 2-oxoisocaproate (M00432)
- Pyruvate oxidation, pyruvate => acetyl-CoA (M00307)
